Oxidative phosphorylation in Neisseria subflava NJ9703
Subsystem of AGORA 1.03 Neisseria subflava NJ9703, a genome-scale metabolic model of Neisseria subflava NJ9703. It holds 4 reactions and 11 genes.

1. Cytochrome Cbb3 oxidase (Ubiquinol) (CCOuq)
   4 H+ [cytosol] + 0.5 O2 [cytosol] + Ubiquinol-8 [cytosol] → H2O [cytosol] + 4 H+ [extracellular space] + Ubiquinone-8 [cytosol]
   Genes: 546268.4.peg.800 and 546268.4.peg.801 and 546268.4.peg.802 and 546268.4.peg.803

2. cytochrome-c oxidase (2 protons) (CYO1b)
   2 Ferrocytochrome C + 2 H+ + 0.5 O2 → 2 Ferricytochrome c + H2O  (cytosol)
   Genes: g.2187.peg.2004 or (g.2187.peg.766 or g.2187.peg.1306 or g.2187.peg.2089) or g.2187.peg.2239 or g.2187.peg.2248

3. Cytochrome oxidase, proton pump (Menaquinol) (CYOmq)
   4 H+ [cytosol] + Menaquinol 8 [cytosol] + 0.5 O2 [cytosol] → H2O [cytosol] + 4 H+ [extracellular space] + Menaquinone 8 [cytosol]
   Genes: 546268.4.peg.800 and 546268.4.peg.801 and 546268.4.peg.802 and 546268.4.peg.803

4. Inorganic Diphosphatase (PPA), EC 3.6.1.1
   H2O + Diphosphate → H+ + 2 phosphate  (cytosol)
   Genes: g.2187.peg.125

Genes: 546268.4.peg.800, 546268.4.peg.801, 546268.4.peg.802, 546268.4.peg.803, g.2187.peg.2004, g.2187.peg.766, g.2187.peg.1306, g.2187.peg.2089, g.2187.peg.2239, g.2187.peg.2248, g.2187.peg.125